Cardiolipin Biosynthesis CL(i-13:0/15:0/16:0/17:0) (SMP0232647)

Organism: Homo sapiens
Category: Metabolite Pathway / Metabolic

Description
Cardiolipin (CL) is an important component of the inner mitochondrial membrane where it constitutes about 20% of the total lipid composition. It is essential for the optimal function of numerous enzymes that are involved in mitochondrial energy metabolism (Wikipedia). Cardiolipin biosynthesis occurs mainly in the mitochondria, but there also exists an alternative synthesis route for CDP-diacylglycerol that takes place in the endoplasmic reticulum. This second route may supplement this pathway. All membrane-localized enzymes are coloured dark green in the image. First, dihydroxyacetone phosphate (or glycerone phosphate) from glycolysis is used by the cytosolic enzyme glycerol-3-phosphate dehydrogenase [NAD(+)] to synthesize sn-glycerol 3-phosphate. Second, the mitochondrial outer membrane enzyme glycerol-3-phosphate acyltransferase esterifies an acyl-group to the sn-1 position of sn-glycerol 3-phosphate to form 1-acyl-sn-glycerol 3-phosphate (lysophosphatidic acid or LPA). Third, the enzyme 1-acyl-sn-glycerol-3-phosphate acyltransferase converts LPA into phosphatidic acid (PA or 1,2-diacyl-sn-glycerol 3-phosphate) by esterifying an acyl-group to the sn-2 position of the glycerol backbone. PA is then transferred to the inner mitochondrial membrane to continue cardiolipin synthesis. Fourth, magnesium-dependent phosphatidate cytidylyltransferase catalyzes the conversion of PA into CDP-diacylglycerol. Fifth, CDP-diacylglycerol--glycerol-3-phosphate 3-phosphatidyltransferase synthesizes phosphatidylglycerophosphate (PGP). Sixth, phosphatidylglycerophosphatase and protein-tyrosine phosphatase dephosphorylates PGP to form phosphatidylglycerol (PG). Last, cardiolipin synthase catalyzes the synthesis of cardiolipin by transferring a phosphatidyl group from a second CDP-diacylglycerol to PG. It requires a divalent metal cation cofactor.

Reactions among these elements
1. Dihydroxyacetone phosphate + NADH => Glycerol 3-phosphate + NAD; catalysed by Glycerol-3-phosphate dehydrogenase [NAD(+)], cytoplasmic (GPD1)
2. Isotridecanoyl-CoA + Glycerol 3-phosphate => Coenzyme A + LysoPA(i-13:0/0:0); catalysed by Glycerol-3-phosphate acyltransferase (GPAM)

Proteins
Glycerol-3-phosphate dehydrogenase [NAD(+)], cytoplasmic (GPD1, P21695); 1-Acyl-sn-glycerol-3-phosphate acyltransferase epsilon (AGPAT5, Q9NUQ2); Phosphatidate cytidylyltransferase 2 (CDS2, O95674); CDP-diacylglycerol--glycerol-3-phosphate 3-phosphatidyltransferase, mitochondrial (PGS1, Q32NB8); Phosphatidylglycerophosphatase and protein-tyrosine phosphatase 1 (PTPMT1, Q8WUK0); Cardiolipin synthase (CRLS1, Q9UJA2); Glycerol-3-phosphate acyltransferase

Genes in the diagram
GPAM

Metabolites
Coenzyme A; Cytidine monophosphate; Cytidine triphosphate; Dihydroxyacetone phosphate; Glycerol 3-phosphate; Hydrogen Ion; Isotridecanoyl-CoA; LysoPA(i-13:0/0:0); NAD; NADH; Pentadecanoyl-CoA; PG(16:0/16:0); Phosphate; Pyrophosphate; Water

References
PMID 16678169, PMID 21173190, PMID 22409430, PMID 18238778, PMID 24549054, PMID 7772607, PMID 14702039, PMID 17974005